EMBL GEMs Clostridium fimetarium DSM 9179: Valine, leucine, and isoleucine metabolism
Organism: Clostridium fimetarium DSM 9179
15 reactions and 17 genes.
The model file names no subsystems; reactions are grouped by the subsystem or pathway that their identifiers have in BiGG, VMH, KEGG or MetaCyc, so a group may be only a fragment of its pathway.

1. Acetolactate synthase (ACLS), EC 2.2.1.6
   H+ + 2 Pyruvate => (S)-2-Acetolactate + CO2  (cytosol)
   Genes: WP_092454742.1 or (WP_092453844.1 and WP_092453846.1) or (WP_092454742.1 and WP_092454823.1) or (WP_092454742.1 and WP_092456617.1)

2. Ketol-acid reductoisomerase (2,3-dihydroxy-3-methylbutanoate) (KARA1), EC 1.1.1.86
   (R)-2,3-Dihydroxy-3-methylbutanoate + NADP+ <=> (S)-2-Acetolactate + H+ + NADPH  (cytosol)
   Genes: WP_092456620.1 or WP_092458499.1

3. Dihydroxy-acid dehydratase (2,3-dihydroxy-3-methylbutanoate) (DHAD1), EC 4.2.1.9
   (R)-2,3-Dihydroxy-3-methylbutanoate => 3-Methyl-2-oxobutanoate + H2O  (cytosol)
   Genes: WP_092454744.1 or WP_092457080.1

4. 2-isopropylmalate synthase (IPPS), EC 2.3.3.13
   3-Methyl-2-oxobutanoate + Acetyl-CoA + H2O => 3-Carboxy-3-hydroxy-4-methylpentanoate + CoA + H+  (cytosol)
   Genes: WP_092449443.1 or WP_092450606.1 or WP_092455673.1

5. 2-isopropylmalate hydratase (IPPMIb), EC 4.2.1.33
   2-Isopropylmaleate + H2O <=> 3-Carboxy-3-hydroxy-4-methylpentanoate  (cytosol)
   Genes: WP_092456630.1 and WP_092456633.1

6. Valine transaminase (VALTA), EC 2.6.1.6
   2-Oxoglutarate + L-Valine <=> 3-Methyl-2-oxobutanoate + L-Glutamate  (cytosol)
   Genes: WP_092455110.1

7. Isoleucine transaminase (ILETA), EC 2.6.1.42
   2-Oxoglutarate + L-Isoleucine <=> (S)-3-Methyl-2-oxopentanoate + L-Glutamate  (cytosol)
   Genes: WP_092455110.1

8. Leucine transaminase (LEUTA), EC 2.6.1.67
   2-Oxoglutarate + L-Leucine <=> 4-Methyl-2-oxopentanoate + L-Glutamate  (cytosol)
   Genes: WP_092455110.1

9. 3-isopropylmalate dehydrogenase (IPMD), EC 1.1.1.85
   3-Carboxy-2-hydroxy-4-methylpentanoate + NAD+ => 3-Carboxy-4-methyl-2-oxopentanoate + H+ + NADH  (cytosol)
   Genes: WP_092454746.1

10. 2-Oxo-4-methyl-3-carboxypentanoate decarboxylation (OMCDC), EC 1.1.1.85
   3-Carboxy-4-methyl-2-oxopentanoate + H+ => 4-Methyl-2-oxopentanoate + CO2  (cytosol)
   Genes: none (spontaneous)

11. 3-isopropylmalate dehydratase (IPPMIa), EC 4.2.1.33
   3-Carboxy-2-hydroxy-4-methylpentanoate <=> 2-Isopropylmaleate + H2O  (cytosol)
   Genes: WP_092456630.1 and WP_092456633.1

12. L-threonine deaminase (THRD_L), EC 4.3.1.19
   L-Threonine => 2-Oxobutanoate + Ammonium  (cytosol)
   Genes: WP_092456450.1

13. 2-aceto-2-hydroxybutanoate synthase (ACHBS), EC 2.2.1.6
   2-Oxobutanoate + H+ + Pyruvate => (S)-2-Aceto-2-hydroxybutanoate + CO2  (cytosol)
   Genes: (WP_092453844.1 and WP_092453846.1) or (WP_092454742.1 and WP_092454823.1) or (WP_092454742.1 and WP_092456617.1)

14. Ketol-acid reductoisomerase (2-Acetolactate) (KARA2), EC 1.1.1.86
   (S)-2-Aceto-2-hydroxybutanoate + H+ + NADPH <=> (R)-2,3-Dihydroxy-3-methylpentanoate + NADP+  (cytosol)
   Genes: WP_092456620.1 or WP_092458499.1

15. Dihydroxy-acid dehydratase (2,3-dihydroxy-3-methylpentanoate) (DHAD2), EC 4.2.1.9
   (R)-2,3-Dihydroxy-3-methylpentanoate => (S)-3-Methyl-2-oxopentanoate + H2O  (cytosol)
   Genes: WP_092454744.1 or WP_092457080.1